One subsystem of GCA_025147325.1 (dienerlab/2026_strain_course), a genome-scale metabolic model of an organism or community that the file does not name: 8 reactions and 7 genes.

1. chitobiose N-acetylglucosaminohydrolase, EC 3.2.1.52
   H2O + Chitobiose -> 2 N-Acetyl-D-glucosamine  (cytosol)
   Genes: CP102262_1_1012 or CP102262_1_1270 or CP102262_1_1497 or CP102262_1_1504 or CP102262_1_321 or CP102262_1_3254 or CP102262_1_852
   KEGG R00022, R06141; MetaNetX MNXR95628

2. beta-D-Galactosyl-1,4-beta-D-glucosylceramide N-acetylhexosaminohydrolase, EC 3.2.1.52
   H2O + GA2 -> LacCer + N-Acetyl-D-chondrosamine  (cytosol)
   Genes: CP102262_1_1012 or CP102262_1_1270 or CP102262_1_1497 or CP102262_1_1504 or CP102262_1_321 or CP102262_1_3254 or CP102262_1_852
   KEGG R03492, R06001; MetaNetX MNXR108207

3. Trihexosylceramide N-acetylhexosaminohydrolase, EC 3.2.1.52
   H2O + Globoside -> N-Acetyl-D-chondrosamine + Trihexosylceramide  (cytosol)
   Genes: CP102262_1_1012 or CP102262_1_1270 or CP102262_1_1497 or CP102262_1_1504 or CP102262_1_321 or CP102262_1_3254 or CP102262_1_852
   KEGG R04184, R05963; MetaNetX MNXR108717

4. N-Acetyl-D-galactosaminyl-(N-acetylneuraminyl)-D-galactosyl-D- glucosylceramide N-acetylhexosaminohydrolase, EC 3.2.1.52
   H2O + GM2 -> N-Acetyl-D-chondrosamine + GM3  (cytosol)
   Genes: CP102262_1_1012 or CP102262_1_1270 or CP102262_1_1497 or CP102262_1_1504 or CP102262_1_321 or CP102262_1_3254 or CP102262_1_852
   KEGG R04586, R06004; MetaNetX MNXR108983

5. chitobiose N-acetylglucosaminohydrolase, EC 3.2.1.52
   H2O + Chitobiose -> 2 N-Acetyl-beta-D-glucosamine  (cytosol)
   Genes: CP102262_1_1012 or CP102262_1_1270 or CP102262_1_1497 or CP102262_1_1504 or CP102262_1_321 or CP102262_1_3254 or CP102262_1_852

6. beta-D-Galactosyl-1,4-beta-D-glucosylceramide N-acetylhexosaminohydrolase, EC 3.2.1.52
   H2O + GA2 -> LacCer + N-Acetyl-beta-D-galactosamine  (cytosol)
   Genes: CP102262_1_1012 or CP102262_1_1270 or CP102262_1_1497 or CP102262_1_1504 or CP102262_1_321 or CP102262_1_3254 or CP102262_1_852

7. Trihexosylceramide N-acetylhexosaminohydrolase, EC 3.2.1.52
   H2O + Globoside -> Trihexosylceramide + N-Acetyl-beta-D-galactosamine  (cytosol)
   Genes: CP102262_1_1012 or CP102262_1_1270 or CP102262_1_1497 or CP102262_1_1504 or CP102262_1_321 or CP102262_1_3254 or CP102262_1_852

8. N-Acetyl-D-galactosaminyl-(N-acetylneuraminyl)-D-galactosyl-D- glucosylceramide N-acetylhexosaminohydrolase, EC 3.2.1.52
   H2O + GM2 -> GM3 + N-Acetyl-beta-D-galactosamine  (cytosol)
   Genes: CP102262_1_1012 or CP102262_1_1270 or CP102262_1_1497 or CP102262_1_1504 or CP102262_1_321 or CP102262_1_3254 or CP102262_1_852

Genes: CP102262_1_1012, CP102262_1_1270, CP102262_1_1497, CP102262_1_1504, CP102262_1_321, CP102262_1_3254, CP102262_1_852

Subsystem: peptidoglycan recycling II